One subsystem of Path2Models BMID000000142272, a genome-scale metabolic model of Francisella tularensis subsp. holarctica FSC200: 15 reactions and 11 genes.
The model assigns no subsystems; reactions are grouped by the KEGG pathway of their KEGG reaction, so a group may be only a fragment of its pathway. Arrows are two-way because the pipeline did not curate directions.

1. D-fructose-1,6-bisphosphate D-glyceraldehyde-3-phosphate-lyase (glycerone-phosphate-forming), EC 4.1.2.13
   D-fructofuranose 1,6-bisphosphate(4-) ⇌ D-glyceraldehyde 3-phosphate + glycerone phosphate  (intracellular)
   Genes: FTS_1120

2. 2-deoxy-D-ribose-5-phosphate acetaldehyde-lyase (D-glyceraldehyde-3-phosphate-forming), EC 4.1.2.4
   D-glyceraldehyde 3-phosphate + acetaldehyde ⇌ 2-deoxy-D-ribofuranose 5-phosphate(2-)  (intracellular)
   Genes: FTS_1622

3. 2-deoxy-D-ribose 1-phosphate 1,5-phosphomutase, EC 5.4.2.7
   2-deoxy-alpha-D-ribose 1-phosphate(2-) ⇌ 2-deoxy-D-ribofuranose 5-phosphate(2-)  (intracellular)
   Genes: FTS_1623

4. Sedoheptulose-7-phosphate:D-glyceraldehyde-3-phosphate glycolaldehyde transferase, EC 2.2.1.1
   sedoheptulose 7-phosphate(2-) + D-glyceraldehyde 3-phosphate ⇌ D-xylulose 5-phosphate(2-) + D-ribose 5-phosphate  (intracellular)
   Genes: FTS_1116

5. ATP:D-ribose-5-phosphate diphosphotransferase, EC 2.7.6.1
   H(+) + AMP + 5-phosphoribosyl diphosphate ⇌ ATP + D-ribose 5-phosphate  (intracellular)
   Genes: FTS_0930

6. D-Ribose 1,5-phosphomutase, EC 5.4.2.2, 5.4.2.7
   alpha-D-ribose 1-phosphate(2-) ⇌ D-ribose 5-phosphate  (intracellular)
   Genes: FTS_1623 or FTS_0486

7. D-ribose-5-phosphate aldose-ketose-isomerase, EC 5.3.1.20, 5.3.1.6
   D-ribulose 5-phosphate(2-) ⇌ D-ribose 5-phosphate  (intracellular)
   Genes: FTS_0736

8. D-Ribulose-5-phosphate 3-epimerase, EC 5.1.3.1
   D-xylulose 5-phosphate(2-) ⇌ D-ribulose 5-phosphate(2-)  (intracellular)
   Genes: FTS_1406

9. D-Fructose 6-phosphate:D-glyceraldehyde-3-phosphate glycolaldehyde transferase, EC 2.2.1.1
   D-xylulose 5-phosphate(2-) + D-erythrose 4-phosphate(2-) ⇌ D-glyceraldehyde 3-phosphate + beta-D-fructofuranose 6-phosphate(2-)  (intracellular)
   Genes: FTS_1116

10. sedoheptulose-7-phosphate:D-glyceraldehyde-3-phosphate glyceronetransferase, EC 2.2.1.2
   D-erythrose 4-phosphate(2-) + beta-D-fructofuranose 6-phosphate(2-) ⇌ sedoheptulose 7-phosphate(2-) + D-glyceraldehyde 3-phosphate  (intracellular)
   Genes: FTS_1078

11. D-Fructose-1,6-bisphosphate 1-phosphohydrolase, EC 3.1.3.11
   H2O + D-fructofuranose 1,6-bisphosphate(4-) ⇌ beta-D-fructofuranose 6-phosphate(2-) + phosphate  (intracellular)
   Genes: FTS_1656

12. alpha-D-Glucose 6-phosphate ketol-isomerase, EC 5.3.1.9
   beta-D-fructofuranose 6-phosphate(2-) ⇌ alpha-D-glucose 6-phosphate(2-)  (intracellular)
   Genes: FTS_1442

13. alpha-D-Glucose 6-phosphate ketol-isomerase, EC 5.1.3.15, 5.3.1.9
   alpha-D-glucose 6-phosphate(2-) ⇌ beta-D-glucose 6-phosphate(2-)  (intracellular)
   Genes: FTS_1442

14. ATP:D-fructose-6-phosphate 1-phosphotransferase, EC 2.7.1.11
   H(+) + D-fructofuranose 1,6-bisphosphate(4-) + ADP ⇌ ATP + beta-D-fructofuranose 6-phosphate(2-)  (intracellular)
   Genes: FTS_1656

15. ADP:D-fructose-6-phosphate 1-phosphotransferase, EC 2.7.1.146
   H(+) + AMP + D-fructofuranose 1,6-bisphosphate(4-) ⇌ ADP + beta-D-fructofuranose 6-phosphate(2-)  (intracellular)
   Genes: FTS_1656

Subsystem: Pentose phosphate pathway